AGORA2 Bacillus cereus VD166: Vitamin A metabolism
Organism: Bacillus cereus VD166
4 reactions and 11 genes.

- NAD+ + All-trans-Retinol <-> H+ + NADH + All-trans-Retinal in the cytosol. Retinol Dehydrogenase (All-Trans) (EC 1.1.1.1, 1.1.1.105), encoded by WP_001158674.1 or WP_000438850.1 or WP_000645267.1 or IK9_RS11720 or IK9_RS13535 or IK9_RS02625 or WP_001214234.1 or WP_000644512.1. Rhea 21287; KEGG R02124; MetaNetX MNXR103439.
- All-trans-Retinol <-> 11-cis-retinol in the cytosol. Retinol Isomerase (11-Cis) (EC 5.2.1.7), encoded by WP_001231038.1. MetaNetX MNXR104002.
- Palmitoyl-CoA (n-C16:0CoA) + 11-cis-retinol <-> 11-Cis-Retinyl-Palmitate + CoA in the cytosol. Long-Chain-Alcohol O-Fatty-Acyltransferase (EC 2.3.1.75, 2.3.1.76, 2.3.1.135), encoded by WP_000067215.1 or IK9_RS22915. KEGG R08381.
- Acyl coenzyme A + All-trans-Retinol <-> Retinyl Ester + CoA + H+ in the cytosol. Acyl-CoA:retinol O-acyltransferase, encoded by IK9_RS22915 or WP_000067215.1.